AGORA2 Staphylococcus aureus M0154: Glycine, serine, alanine, and threonine metabolism
Organism: Staphylococcus aureus M0154
22 reactions and 23 genes.

1. aspartate kinase, irreversible
   L-aspartate + ATP => 4-Phospho-L-aspartate + ADP  (cytosol)
   Genes: 1158512.3.1256.peg or 1158512.3.1321.peg

2. aspartate-semialdehyde dehydrogenase, EC 1.2.1.11
   L-Aspartate 4-semialdehyde + NADP+ + phosphate <=> 4-Phospho-L-aspartate + H+ + NADPH  (cytosol)
   Genes: 1158512.3.1322_2.peg

3. choline dehydrogenase, EC 1.1.1.-, 1.1.1.1
   Choline + NAD+ => betaine aldehyde + H+ + NADH  (cytosol)
   Genes: UG7_RS07605

4. betaine-aldehyde dehydrogenase, EC 1.2.1.8
   betaine aldehyde + H2O + NAD+ => glycine betaine + 2 H+ + NADH  (cytosol)
   Genes: UG7_RS07610

5. betaine-aldehyde dehydrogenase, EC 1.2.1.8
   betaine aldehyde + H2O + NADP+ => glycine betaine + 2 H+ + NADPH  (cytosol)
   Genes: UG7_RS07610

6. glycerate dehydrogenase, EC 1.1.1.29
   H+ + 3-hydroxypyruvate + NADH <=> D-glycerate + NAD+  (cytosol)
   Genes: UG7_RS06095 or UG7_RS12580

7. Glycerate dehydrogenase (NADP), EC 1.1.1.79, 1.1.1.81
   H+ + 3-hydroxypyruvate + NADPH <=> D-glycerate + NADP+  (cytosol)
   Genes: UG7_RS06095 or UG7_RS12580

8. homoserine dehydrogenase (NADH), EC 1.1.1.3
   L-homoserine + NAD+ <=> L-Aspartate 4-semialdehyde + H+ + NADH  (cytosol)
   Genes: 1158512.3.1257.peg

9. homoserine dehydrogenase (NADPH), EC 1.1.1.3
   L-homoserine + NADP+ <=> L-Aspartate 4-semialdehyde + H+ + NADPH  (cytosol)
   Genes: 1158512.3.1257.peg

10. homoserine kinase, EC 2.7.1.39
   ATP + L-homoserine => ADP + H+ + O-phosphonato-L-homoserine(2-)  (cytosol)
   Genes: 1158512.3.1259_6.peg

11. Threonine Synthase, EC 4.2.3.1
   H2O + O-phosphonato-L-homoserine(2-) => phosphate + L-threonine  (cytosol)
   Genes: 1158512.3.1258.peg

12. Threonine aldolase
   L-threonine => Acetaldehyde + Glycine  (cytosol)
   Genes: 1158512.3.1245.peg

13. glycine-cleavage complex, EC 1.4.4.2
   Glycine + H+ + Lipoylprotein => S-Aminomethyldihydrolipoylprotein + CO2  (cytosol)
   Genes: UG7_RS15560 or UG7_RS15565

14. glycine cleavage complex, EC 2.1.2.10
   S-Aminomethyldihydrolipoylprotein + 5,6,7,8-Tetrahydrofolate => Dihydrolipolprotein + 5,10-Methylenetetrahydrofolate + Ammonium  (cytosol)
   Genes: UG7_RS15570 and UG7_RS12045

15. glycine-cleavage complex, EC 1.8.1.4
   Dihydrolipolprotein + NAD+ => H+ + Lipoylprotein + NADH  (cytosol)
   Genes: (UG7_RS12045 and unknown gene) or (UG7_RS15565 and UG7_RS12045 and UG7_RS15560)

16. Glycine Hydroxymethyltransferase, Reversible, EC 2.1.2.1
   L-serine + 5,6,7,8-Tetrahydrofolate <=> Glycine + H2O + 5,10-Methylenetetrahydrofolate  (cytosol)
   Genes: 1158512.3.2055.peg

17. glycine C-acetyltransferase irreversible
   Acetyl-CoA + Glycine => L-2-amino-3-oxobutanoic acid + CoA  (cytosol)
   Genes: 1158512.3.495_4.peg

18. L-threonine dehydrogenase, EC 1.1.1.103
   NAD+ + L-threonine => L-2-amino-3-oxobutanoic acid + H+ + NADH  (cytosol)
   Genes: 1158512.3.498.peg

19. L-Threonine Deaminase, EC 4.3.1.19
   L-threonine => 2-Oxobutanoate + Ammonium  (cytosol)
   Genes: 1158512.3.1365_2.peg or 1158512.3.2004_3.peg

20. 3-Phospho-D-glycerateNAD+ 2-oxidoreductase, EC 1.1.1.95
   3-Phospho-D-glycerate + NAD+ <=> 3-phosphonatooxypyruvate(3-) + H+ + NADH  (cytosol)
   Genes: UG7_RS16470

21. Phosphoserine Transaminase, EC 2.6.1.52
   3-phosphonatooxypyruvate(3-) + L-glutamate => 2-Oxoglutarate + O-Phospho-L-serine  (cytosol)
   Genes: 1158512.3.1649_3.peg

22. Phosphoserine Phosphatase (L-Serine), EC 3.1.3.3
   H2O + O-Phospho-L-serine => phosphate + L-serine  (cytosol)
   Genes: 1158512.3.1651_4.peg

Genes: 1158512.3.1322_2.peg, 1158512.3.1256.peg, 1158512.3.1321.peg, UG7_RS07610, UG7_RS07605, UG7_RS15560, UG7_RS15565, UG7_RS15570, UG7_RS12045, 1158512.3.2055.peg, 1158512.3.495_4.peg, UG7_RS06095, UG7_RS12580, 1158512.3.1257.peg, 1158512.3.1259_6.peg, UG7_RS16470, 1158512.3.1649_3.peg, 1158512.3.1651_4.peg, 1158512.3.1245.peg, 1158512.3.498.peg, 1158512.3.1365_2.peg, 1158512.3.2004_3.peg, 1158512.3.1258.peg